One subsystem of GCA_001729785.1 (dienerlab/2026_strain_course), a genome-scale metabolic model of an organism or community that the file does not name: 44 reactions and 12 genes.

reaction | equation | compartment | EC | gene rule | PMID
Succinyl-CoA:acetyl-CoA C-acyltransferase | CoA + 3-Oxoadipyl-CoA → Acetyl-CoA + Succinyl-CoA | cytosol | 2.3.1.16, 2.3.1.9 | CP017183_1_2038 or CP017183_1_3019 or CP017183_1_3497 or CP017183_1_4116 | -
(S)-3-Hydroxybutanoyl-CoA:NAD+ oxidoreductase | NAD + (S)-3-Hydroxybutyryl-CoA ⇌ H+ + NADH + Acetoacetyl-CoA | cytosol | 1.1.1.35 | CP017183_1_2036 or CP017183_1_3018 or CP017183_1_4115 | -
Phenylacetate:CoA ligase | ATP + CoA + PACT → PPi + 2 H+ + AMP + Phenylacetyl-CoA | cytosol | 6.2.1.30 | CP017183_1_2039 | -
3-Hydroxypropionyl-CoA hydro-lyase | 3-Hydroxypropanoyl-CoA ⇌ H2O + Acrylyl-CoA | cytosol | 4.2.1.17 | CP017183_1_2034 or CP017183_1_2035 or CP017183_1_3018 or CP017183_1_4115 | -
3-Hydroxyisopentyl-CoA hydro-lyase | 3-Hydroxyisovaleryl-CoA ⇌ H2O + H+ + Dimethylacryloyl-CoA | cytosol | 4.2.1.17 | CP017183_1_2034 or CP017183_1_2035 or CP017183_1_3018 or CP017183_1_4115 | -
(S)-3-Hydroxydodecanoyl-CoA hydro-lyase | (S)-3-Hydroxydodecanoyl-CoA ⇌ H2O + (2E)-Dodecenoyl-CoA | cytosol | 4.2.1.17 | CP017183_1_2034 or CP017183_1_2035 or CP017183_1_3018 or CP017183_1_4115 | -
(2S,3S)-3-Hydroxy-2-methylbutanoyl-CoA hydro-liase | 2-methyl-3-hydroxy-butyryl-CoA ⇌ H2O + Tiglyl-CoA | cytosol | 4.2.1.17 | CP017183_1_2034 or CP017183_1_2035 or CP017183_1_3018 or CP017183_1_4115 | -
Enoyl-CoA-hydratase-1 | H2O + H+ + Tiglyl-CoA ⇌ 3-Hydroxy-2-methyl-butyryl-CoA | cytosol | 4.2.1.17 | CP017183_1_2034 or CP017183_1_2035 or CP017183_1_3018 or CP017183_1_4115 | -
(S)-3-Hydroxyisobutyryl-CoA hydro-lyase | H2O + Methacrylyl-CoA ⇌ (S)-3-Hydroxyisobutyryl-CoA | cytosol | 4.2.1.17 | CP017183_1_2034 or CP017183_1_2035 or CP017183_1_3018 or CP017183_1_4115 | -
(S)-3-Hydroxyhexadecanoyl-CoA:NAD+ oxidoreductase | NAD + (S)-3-Hydroxyhexadecanoyl-CoA ⇌ H+ + NADH + 3-Oxopalmitoyl-CoA | cytosol | 1.1.1.35 | CP017183_1_2036 or CP017183_1_3018 or CP017183_1_4115 | -
(S)-3-Hydroxyhexadecanoyl-CoA hydro-lyase | (S)-3-Hydroxyhexadecanoyl-CoA ⇌ H2O + (2E)-Hexadecenoyl-CoA | cytosol | 4.2.1.17 | CP017183_1_2034 or CP017183_1_2035 or CP017183_1_3018 or CP017183_1_4115 | -
(S)-3-Hydroxydodecanoyl-CoA:NAD+ oxidoreductase | NAD + (S)-3-Hydroxydodecanoyl-CoA ⇌ H+ + NADH + 3-Oxododecanoyl-CoA | cytosol | 1.1.1.35 | CP017183_1_2036 or CP017183_1_3018 or CP017183_1_4115 | -
(S)-Hydroxydecanoyl-CoA:NAD+ oxidoreductase | NAD + (S)-Hydroxydecanoyl-CoA ⇌ H+ + NADH + 3-Oxodecanoyl-CoA | cytosol | 1.1.1.35 | CP017183_1_2036 or CP017183_1_3018 or CP017183_1_4115 | -
(S)-Hydroxydecanoyl-CoA hydro-lyase | (S)-Hydroxydecanoyl-CoA ⇌ H2O + (2E)-Decenoyl-CoA | cytosol | 4.2.1.17 | CP017183_1_2034 or CP017183_1_2035 or CP017183_1_3018 or CP017183_1_4115 | -
(S)-Hydroxyoctanoyl-CoA:NAD+ oxidoreductase | NAD + (S)-Hydroxyoctanoyl-CoA ⇌ H+ + NADH + 3-Oxooctanoyl-CoA | cytosol | 1.1.1.35 | CP017183_1_2036 or CP017183_1_3018 or CP017183_1_4115 | -
(S)-Hydroxyoctanoyl-CoA hydro-lyase | (S)-Hydroxyoctanoyl-CoA ⇌ H2O + (2E)-Octenoyl-CoA | cytosol | 4.2.1.17 | CP017183_1_2034 or CP017183_1_2035 or CP017183_1_3018 or CP017183_1_4115 | -
(S)-Hydroxyhexanoyl-CoA:NAD+ oxidoreductase | NAD + (S)-Hydroxyhexanoyl-CoA ⇌ H+ + NADH + 3-Oxohexanoyl-CoA | cytosol | 1.1.1.35 | CP017183_1_2036 or CP017183_1_3018 or CP017183_1_4115 | -
(S)-Hydroxyhexanoyl-CoA hydro-lyase | (S)-Hydroxyhexanoyl-CoA ⇌ H2O + (2E)-Hexenoyl-CoA | cytosol | 4.2.1.17 | CP017183_1_2034 or CP017183_1_2035 or CP017183_1_3018 or CP017183_1_4115 | -
3alpha,7alpha,24-trihydroxy-5beta-cholestanoyl-CoA:NAD+ oxidoreductase | NAD + 3alpha,7alpha,24-Trihydroxy-5beta-cholestanoyl-CoA ⇌ H+ + NADH + 3alpha,7alpha-Dihydroxy-5beta-24-oxocholestanoyl-CoA | cytosol | 1.1.1.35 | CP017183_1_2036 or CP017183_1_3018 or CP017183_1_4115 | -
3alpha,7alpha,12alpha,24-tetrahydroxy-5beta-cholestanoyl-CoA:NAD+ oxidoreductase | NAD + 3alpha,7alpha,12alpha,24-Tetrahydroxy-5beta-cholestanoyl-CoA ⇌ H+ + NADH + 3alpha,7alpha,12alpha-Trihydroxy-5beta-24-oxocholestanoyl-CoA | cytosol | 1.1.1.35 | CP017183_1_2036 or CP017183_1_3018 or CP017183_1_4115 | -
3alpha,7alpha,12alpha,24-tetrahydroxy-5beta-cholestanoyl-CoA:NAD+ oxidoreductase | NAD + (24R,25R)-3alpha,7alpha,12alpha,24-Tetrahydroxy-5beta-cholestan-26- oyl-CoA ⇌ H+ + NADH + 3alpha,7alpha,12alpha-Trihydroxy-5beta-24-oxocholestanoyl-CoA | cytosol | 1.1.1.35 | CP017183_1_2036 or CP017183_1_3018 or CP017183_1_4115 | -
(3S)-3-Hydroxyacyl-CoA:NAD+ oxidoreductase | NAD + (Hydroxymethylphenyl)succinyl-CoA ⇌ H+ + NADH + Benzoylsuccinyl-CoA | cytosol | 1.1.1.35 | CP017183_1_2036 or CP017183_1_3018 or CP017183_1_4115 | -
cis-2-Methyl-5-isopropylhexa-2,5-dienoyl-CoA hydro-lyase | H2O + cis-2-Methyl-5-isopropylhexa-2,5-dienoyl-CoA ⇌ 3-Hydroxy-2,6-dimethyl-5-methylene-heptanoyl-CoA | cytosol | 4.2.1.17 | CP017183_1_2034 or CP017183_1_2035 or CP017183_1_3018 or CP017183_1_4115 | -
trans-2-Methyl-5-isopropylhexa-2,5-dienoyl-CoA hydro-lyase | H2O + trans-2-Methyl-5-isopropylhexa-2,5-dienoyl-CoA ⇌ 3-Hydroxy-2,6-dimethyl-5-methylene-heptanoyl-CoA | cytosol | 4.2.1.17 | CP017183_1_2034 or CP017183_1_2035 or CP017183_1_3018 or CP017183_1_4115 | -
(S)-3-hydroxyacyl-CoA:NAD+ oxidoreductase | H+ + NADH + 3-Oxoadipyl-CoA → NAD + (3S)-3-Hydroxyadipyl-CoA | cytosol | 1.1.1.35 | CP017183_1_2036 or CP017183_1_3018 or CP017183_1_4115 | -
(3S)-3-hydroxyacyl-CoA hydro-lyase | H2O + 5-Carboxy-2-pentenoyl-CoA ⇌ H+ + (3S)-3-Hydroxyadipyl-CoA | cytosol | 4.2.1.17 | CP017183_1_2034 or CP017183_1_2035 or CP017183_1_3018 or CP017183_1_4115 | -
(3S)-3-Hydroxyacyl-CoA:NAD+ oxidoreductase | NAD + (S)-3-Hydroxyacyl-CoA ⇌ H+ + NADH + 3-Oxoacyl-CoA | cytosol | 1.1.1.35 | CP017183_1_2036 or CP017183_1_3018 or CP017183_1_4115 | -
(3S)-3-Hydroxyacyl-CoA hydro-lyase | (S)-3-Hydroxyacyl-CoA ⇌ H2O + trans-2-Enoyl-CoA | cytosol | 4.2.1.17 | CP017183_1_2034 or CP017183_1_2035 or CP017183_1_3018 or CP017183_1_4115 | -
(3R)-3-Hydroxyacyl-CoA hydro-lyase | (R)-3-Hydroxyacyl-CoA ⇌ H2O + cis-2,3-Dehydroacyl-CoA | cytosol | 4.2.1.17 | CP017183_1_2034 or CP017183_1_2035 or CP017183_1_3018 or CP017183_1_4115 | -
(S)-3-Hydroxytetradecanoyl-CoA:NAD+ oxidoreductase | H+ + NADH + 3-Oxotetradecanoyl-CoA → NAD + (S)-3-Hydroxytetradecanoyl-CoA | cytosol | 1.1.1.35 | CP017183_1_2036 or CP017183_1_3018 or CP017183_1_4115 | -
(S)-3-Hydroxytetradecanoyl-CoA hydro-lyase | (S)-3-Hydroxytetradecanoyl-CoA ⇌ H2O + (2E)-Tetradecenoyl-CoA | cytosol | 4.2.1.17 | CP017183_1_2034 or CP017183_1_2035 or CP017183_1_3018 or CP017183_1_4115 | -
rxn07679 | 3-Hydroxy-OPC8-CoA ⇌ H2O + trans-2-Enoyl-OPC8-CoA | cytosol | 4.2.1.17 | CP017183_1_2034 or CP017183_1_2035 or CP017183_1_3018 or CP017183_1_4115 | -
rxn07680 | NAD + 3-Hydroxy-OPC8-CoA ⇌ H+ + NADH + 3-Oxo-OPC8-CoA | cytosol | 1.1.1.35 | CP017183_1_2036 or CP017183_1_3018 or CP017183_1_4115 | -
rxn07683 | 3-Hydroxy-OPC6-CoA ⇌ H2O + trans-2-Enoyl-OPC6-CoA | cytosol | 4.2.1.17 | CP017183_1_2034 or CP017183_1_2035 or CP017183_1_3018 or CP017183_1_4115 | -
rxn07684 | NAD + 3-Hydroxy-OPC6-CoA ⇌ H+ + NADH + 3-Oxo-OPC6-CoA | cytosol | 1.1.1.35 | CP017183_1_2036 or CP017183_1_3018 or CP017183_1_4115 | -
rxn07687 | 3-Hydroxy-OPC4-CoA ⇌ H2O + trans-2-Enoyl-OPC4-CoA | cytosol | 4.2.1.17 | CP017183_1_2034 or CP017183_1_2035 or CP017183_1_3018 or CP017183_1_4115 | -
rxn07688 | NAD + 3-Hydroxy-OPC4-CoA ⇌ H+ + NADH + 3-Oxo-OPC4-CoA | cytosol | 1.1.1.35 | CP017183_1_2036 or CP017183_1_3018 or CP017183_1_4115 | -
3-hydroxy-5-methylhex-4-enoyl-CoA hydro-lyase | H2O + (2E)-5-Methylhexa-2,4-dienoyl-CoA ⇌ 3-Hydroxy-5-methylhex-4-enoyl-CoA | cytosol | 4.2.1.17 | CP017183_1_2034 or CP017183_1_2035 or CP017183_1_3018 or CP017183_1_4115 | -
3-hydroxy-5-methylhex-4-enoyl-CoA:NAD+ oxidoreductase | NAD + 3-Hydroxy-5-methylhex-4-enoyl-CoA ⇌ H+ + NADH + 5-Methyl-3-oxo-4-hexenoyl-CoA | cytosol | 1.1.1.35 | CP017183_1_2036 or CP017183_1_3018 or CP017183_1_4115 | -
3-hydroxyacyl-CoA dehydratase (3-hydroxyoctadecanoyl-CoA) | (S)-3-Hydroxyoctadecanoyl-CoA ⇌ H2O + (2E)-Octadecenoyl-CoA | cytosol | 4.2.1.17 | CP017183_1_2034 or CP017183_1_2035 or CP017183_1_3018 or CP017183_1_4115 | -
3-hydroxyacyl-CoA dehydrogenase (3-oxooctadecanoyl-CoA) | NAD + (S)-3-Hydroxyoctadecanoyl-CoA → H+ + NADH + 3-Oxostearoyl-CoA | cytosol | 1.1.1.35 | CP017183_1_2036 or CP017183_1_3018 or CP017183_1_4115 | -
Nucleoside triphosphate pyrophosphorylase (dttp) | H2O + TTP → PPi + 2 H+ + dTMP | cytosol | 3.3.2.12 | CP017183_1_2028 or CP017183_1_2035 or CP017183_1_713 | -
Enoyl-CoA hydratase | H2O + H+ + Methacrylyl-CoA ⇌ 3-Hydroxyisobutyryl-CoA | cytosol | 4.2.1.17 | CP017183_1_2034 or CP017183_1_2035 or CP017183_1_3018 or CP017183_1_4115 | -
3-Hydroxy-2-methylpropanoate:NAD+ oxidoreductase | NAD + (2R)-3-hydroxy-2-methylpropanoate ⇌ H+ + NADH + (2S)-2-methyl-3-oxopropanoate | cytosol | 1.1.1.35 | CP017183_1_2036 or CP017183_1_3018 or CP017183_1_4115 | -

Genes: CP017183_1_2038, CP017183_1_3019, CP017183_1_3497, CP017183_1_4116, CP017183_1_2036, CP017183_1_3018, CP017183_1_4115, CP017183_1_2039, CP017183_1_2034, CP017183_1_2035, CP017183_1_2028, CP017183_1_713

Subsystem: phenylacetate degradation I (aerobic)